One subsystem of blankName (saracardoso/Metabolic_Models), a genome-scale metabolic model of Homo sapiens: 19 reactions and 16 genes.

reaction | equation | compartment | EC | gene rule | PMID
MAR03275 | FAD + linoleoyl-CoA => FADH2 + trans,cis,cis-2,9,12-octadecatrienoyl-CoA | mitochondria | 1.3.8.7, 1.3.8.8, 1.3.8.9, 1.3.99.- | ACADVL or ACADL or ACADM or ACAD9 | 8973539, 10407780, 11356167
MAR03277 | H2O + trans,cis,cis-2,9,12-octadecatrienoyl-CoA => (3S)-3-hydroxylinoleoyl-CoA | mitochondria | 4.2.1.17 | HADHA and EHHADH and ECHS1 | 9920399, 10407780, 7923814, 9568246
MAR03278 | (3S)-3-hydroxylinoleoyl-CoA + NAD+ => 3-oxolinoleoyl-CoA + H+ + NADH | mitochondria | 1.1.1.35, 1.1.1.211 | HSD17B10 and HADHA and HADH | 7846063
MAR03279 | 3-oxolinoleoyl-CoA + CoA => acetyl-CoA + cis,cis-palmito-7,10-dienoyl-CoA | mitochondria | 2.3.1.16, 1.1.1.211 | HADHA and HADHB and ACAA2 | 10407780, 9920399, 7923814, 9568246
MAR03280 | cis,cis-palmito-7,10-dienoyl-CoA + FAD => FADH2 + trans,cis,cis-2,7,10-hexadecatrienoyl-CoA | mitochondria | 1.3.8.7, 1.3.8.8, 1.3.8.9, 1.3.99.- | ACADVL or ACADL or ACADM or ACAD9 | 8973539, 10407780, 11356167
MAR03281 | H2O + trans,cis,cis-2,7,10-hexadecatrienoyl-CoA => (3S)-3-hydroxy-cis,cis-palmito-7,10-dienoyl-CoA | mitochondria | 4.2.1.17 | HADHA and EHHADH and ECHS1 | 9920399, 9568246, 7923814, 10407780, 7775433, 10407780
MAR03282 | (3S)-3-hydroxy-cis,cis-palmito-7,10-dienoyl-CoA + NAD+ => 3-oxo-cis,cis-7,10-hexadecadienoyl-CoA + H+ + NADH | mitochondria | 1.1.1.35, 1.1.1.211 | HSD17B10 and HADHA and HADH | 10407780, 7775433
MAR03283 | 3-oxo-cis,cis-7,10-hexadecadienoyl-CoA + CoA => acetyl-CoA + cis,cis-myristo-5,8-dienoyl-CoA | mitochondria | 2.3.1.16, 1.1.1.211 | HADHA and HADHB and ACAA2 | 10407780, 9568246, 7923814, 9920399, 7775433, 10407780
MAR03284 | cis,cis-myristo-5,8-dienoyl-CoA + FAD => FADH2 + trans-2-cis,cis-5,8-tetradecatrienoyl-CoA | mitochondria | 1.3.8.7, 1.3.8.8, 1.3.8.9, 1.3.99.- | ACADVL or ACADL or ACADM or ACAD9 | 8973539, 10407780, 11356167
MAR03285 | H2O + trans-2-cis,cis-5,8-tetradecatrienoyl-CoA => 3(S)-hydroxy-(5Z,8Z)-tetradecadienoyl-CoA | mitochondria | 4.2.1.17 | HADHA and EHHADH and ECHS1 | -
MAR03286 | 3(S)-hydroxy-(5Z,8Z)-tetradecadienoyl-CoA + NAD+ => 3-oxo-cis,cis-5,8-tetradecadienoyl-CoA + H+ + NADH | mitochondria | 1.1.1.35, 1.1.1.211 | HSD17B10 and HADHA and HADH | -
MAR03287 | 3-oxo-cis,cis-5,8-tetradecadienoyl-CoA + CoA => acetyl-CoA + cis,cis-3,6-dodecadienoyl-CoA | mitochondria | 2.3.1.16, 1.1.1.211 | HADHA and HADHB and ACAA2 | -
MAR03288 | cis,cis-3,6-dodecadienoyl-CoA => trans,cis-lauro-2,6-dienoyl-CoA | mitochondria | 5.3.3.8, 5.3.3.- | ECH1 or ECI1 or ECI2 or EHHADH | 10407780
MAR03290 | H2O + trans,cis-lauro-2,6-dienoyl-CoA => (3S)-3-hydroxydodec-cis-6-enoyl-CoA | mitochondria | 4.2.1.17 | HADHA and EHHADH and ECHS1 | 9920399, 10407780, 7923814, 9568246
MAR03292 | (3S)-3-hydroxydodec-cis-6-enoyl-CoA + NAD+ => 3-oxolaur-6-cis-enoyl-CoA + H+ + NADH | mitochondria | 1.1.1.35, 1.1.1.211 | HSD17B10 and HADHA and HADH | -
MAR03293 | 3-oxolaur-6-cis-enoyl-CoA + CoA => 4-cis-decenoyl-CoA + acetyl-CoA | mitochondria | 2.3.1.16, 1.1.1.211 | HADHA and HADHB and ACAA2 | 7923814, 9920399, 10407780, 9568246
MAR03294 | 4-cis-decenoyl-CoA + FAD => 2-trans-4-cis-decadienoyl-CoA + FADH2 | mitochondria | 1.3.8.7, 1.3.8.8, 1.3.8.9, 1.3.99.- | ACADVL or ACADL or ACADM or ACAD9 | 8973539, 10407780, 11356167
MAR03296 | 2-trans-4-cis-decadienoyl-CoA + H+ + NADH => NAD+ + trans-3-decenoyl-CoA | mitochondria | 1.3.1.34 | DECR1 or DECR2 | 7775433, 11356164 Closed in the default model.
MAR03298 | (2E)-decenoyl-CoA <=> trans-3-decenoyl-CoA | mitochondria | 5.3.3.8 | ECI1 or ECI2 | 11356164, 7775433

Genes: ACADVL, ACADL, ACADM, ACAD9, HADHA, EHHADH, ECHS1, HSD17B10, HADH, HADHB, ACAA2, ECH1, ECI1, ECI2, DECR1, DECR2

Subsystem: Beta oxidation of di-unsaturated fatty acids (n-6) (mitochondrial)